# Cardiolipin Biosynthesis CL(i-13:0/i-19:0/i-22:0/i-15:0) (SMP0059475, PW060414)

Organism: Homo sapiens
Category: Disease

## Description
Cardiolipin (CL) is an important component of the inner mitochondrial membrane where it constitutes about 20% of the total lipid composition. It is essential for the optimal function of numerous enzymes that are involved in mitochondrial energy metabolism. (Wikipedia) Cardiolipin biosynthesis occurs mainly in the mitochondria, but there also exists an alternative synthesis route for CDP-diacylglycerol that takes place in the endoplasmic reticulum. This second route may supplement this pathway. All membrane-localized enzymes are coloured dark green in the image. First, dihydroxyacetone phosphate (or glycerone phosphate) from glycolysis is used by the cytosolic enzyme glycerol-3-phosphate dehydrogenase [NAD(+)] to synthesize sn-glycerol 3-phosphate. Second, the mitochondrial outer membrane enzyme glycerol-3-phosphate acyltransferase esterifies an acyl-group to the sn-1 position of sn-glycerol 3-phosphate to form 1-acyl-sn-glycerol 3-phosphate (lysophosphatidic acid or LPA). Third, the enzyme 1-acyl-sn-glycerol-3-phosphate acyltransferase converts LPA into phosphatidic acid (PA or 1,2-diacyl-sn-glycerol 3-phosphate) by esterifying an acyl-group to the sn-2 position of the glycerol backbone. PA is then transferred to the inner mitochondrial membrane to continue cardiolipin synthesis. Fourth, magnesium-dependent phosphatidate cytidylyltransferase catalyzes the conversion of PA into CDP-diacylglycerol. Fifth, CDP-diacylglycerol--glycerol-3-phosphate 3-phosphatidyltransferase synthesizes phosphatidylglycerophosphate (PGP). Sixth, phosphatidylglycerophosphatase and protein-tyrosine phosphatase dephosphorylates PGP to form phosphatidylglycerol (PG). Last, cardiolipin synthase catalyzes the synthesis of cardiolipin by transferring a phosphatidyl group from a second CDP-diacylglycerol to PG. It requires a divalent metal cation cofactor. Newly synthesized cardiolipins undergo remodeling, a process carried out by the enzyme tafazzin. A mutated tafazzin gene disrupts this post-synthetic remodeling and causes Barth syndrome (BTHS), an X-linked human disease (PMID: 16973164). BTHS patients seem to lack acyl specificity and consequently, many potential cardiolipin species can exist (PMID: 16226238).

## Reactions
1. NADH + Dihydroxyacetone phosphate + Hydrogen Ion => NAD + Glycerol 3-phosphate; catalyst: Glycerol-3-phosphate dehydrogenase [NAD(+)], cytoplasmic (GPD1)
2. Isotridecanoyl-CoA + Glycerol 3-phosphate => Coenzyme A + LPA(i-13:0/0:0); catalyst: Glycerol-3-phosphate acyltransferase 1, mitochondrial (GPAM)
3. LPA(i-13:0/0:0) + Isononadecanoyl-CoA => Coenzyme A + PA(i-13:0/i-19:0); catalyst: 1-acyl-sn-glycerol-3-phosphate acyltransferase epsilon (AGPAT5)
4. Cytidine triphosphate + PA(i-13:0/i-19:0) => CDP-DG(i-13:0/i-19:0) + Pyrophosphate; catalyst: Phosphatidate cytidylyltransferase 2 (CDS2); EC 2.7.7.41
5. CDP-DG(i-13:0/i-19:0) + Glycerol 3-phosphate => PGP(i-13:0/i-19:0) + Cytidine monophosphate; catalyst: CDP-diacylglycerol--glycerol-3-phosphate 3-phosphatidyltransferase, mitochondrial (PGS1); EC 2.7.8.5
6. PGP(i-13:0/i-19:0) + Water => PG(i-13:0/i-19:0) + Phosphate; catalyst: Phosphatidylglycerophosphatase and protein-tyrosine phosphatase 1 (PTPMT1)
7. CDP-DG(i-22:0/i-15:0) + PG(i-13:0/i-19:0) => Cytidine monophosphate + CL(i-13:0/i-19:0/i-22:0/i-15:0); catalyst: Cardiolipin synthase (CRLS1)

## Linked pathways
Glycolysis via Dihydroxyacetone phosphate

## Proteins
Phosphatidate cytidylyltransferase 2 (CDS2, O95674); Cardiolipin synthase (CRLS1, Q9UJA2); CDP-diacylglycerol--glycerol-3-phosphate 3-phosphatidyltransferase, mitochondrial (PGS1, Q32NB8); Glycerol-3-phosphate acyltransferase 1, mitochondrial (GPAM, Q9HCL2); Glycerol-3-phosphate dehydrogenase [NAD(+)], cytoplasmic (GPD1, P21695); Phosphatidylglycerophosphatase and protein-tyrosine phosphatase 1 (PTPMT1, Q8WUK0); 1-acyl-sn-glycerol-3-phosphate acyltransferase epsilon (AGPAT5, Q9NUQ2)

## Metabolites
CDP-DG(i-13:0/i-19:0); CDP-DG(i-22:0/i-15:0); CL(i-13:0/i-19:0/i-22:0/i-15:0); Coenzyme A; Cytidine monophosphate; Cytidine triphosphate; Dihydroxyacetone phosphate; Glycerol 3-phosphate; Hydrogen Ion; Isononadecanoyl-CoA; Isotridecanoyl-CoA; LPA(i-13:0/0:0); NAD; NADH; PA(i-13:0/i-19:0); PG(i-13:0/i-19:0); PGP(i-13:0/i-19:0); Phosphate; Pyrophosphate; Water

## References
PMID 16678169, PMID 21173190, PMID 22409430, PMID 18238778, PMID 16460752, PMID 24549054, PMID 7772607, PMID 14702039, PMID 17974005